One subsystem of combined_model_with_databases_subs (diCenzo-Lab/011_2023_Soybean_FBA), a genome-scale metabolic model of an organism or community that the file does not name: 4 reactions and 20 genes.

1. Shoot R 1.1.1.34-RXN c
   Shoot_MNXM197 + 2 Shoot_MNXM1 + 2 Shoot_MNXM6 -> Shoot_MNXM12 + Shoot_MNXM333 + 2 Shoot_MNXM5  (cytosol)
   Genes: Shoot_GN7V-40990 or Shoot_GN7V-42086 or Shoot_GN7V-42849 or Shoot_GN7V-46487 or Shoot_GN7V-48396 or Shoot_GN7V-55421 or Shoot_GN7V-56510 or Shoot_GN7V-57328
   Rhea 15989; KEGG R02082

2. Shoot R MEVALONATE-KINASE-RXN c
   Shoot_MNXM333 + Shoot_MNXM3 -> Shoot_MNXM1 + Shoot_MNXM567 + Shoot_MNXM7  (cytosol)
   Genes: Shoot_GN7V-55251 or Shoot_GN7V-59296
   Rhea 17065; KEGG R02245

3. Root R 1.1.1.34-RXN c
   Root_MNXM197 + 2 Root_MNXM1 + 2 Root_MNXM6 -> Root_MNXM12 + Root_MNXM333 + 2 Root_MNXM5  (cytosol)
   Genes: Root_GN7V-40990 or Root_GN7V-42086 or Root_GN7V-42849 or Root_GN7V-46487 or Root_GN7V-48396 or Root_GN7V-55421 or Root_GN7V-56510 or Root_GN7V-57328
   Rhea 15989; KEGG R02082

4. Root R MEVALONATE-KINASE-RXN c
   Root_MNXM333 + Root_MNXM3 -> Root_MNXM1 + Root_MNXM567 + Root_MNXM7  (cytosol)
   Genes: Root_GN7V-55251 or Root_GN7V-59296
   Rhea 17065; KEGG R02245

Genes: Shoot_GN7V-40990, Shoot_GN7V-42086, Shoot_GN7V-42849, Shoot_GN7V-46487, Shoot_GN7V-48396, Shoot_GN7V-55421, Shoot_GN7V-56510, Shoot_GN7V-57328, Shoot_GN7V-55251, Shoot_GN7V-59296, Root_GN7V-40990, Root_GN7V-42086, Root_GN7V-42849, Root_GN7V-46487, Root_GN7V-48396, Root_GN7V-55421, Root_GN7V-56510, Root_GN7V-57328, Root_GN7V-55251, Root_GN7V-59296

Subsystem: Terpenoid backbone biosynthesis rn01100 Metabolic pathways rn01110 Biosynthesis of secondary metabolites MODULE M00095 C5 isoprenoid biosynthesis, mevalonate pathway M00849 C5 isoprenoid biosynthesis, mevalonate pathway, archaea